One subsystem of AGORA2 Aggregatibacter aphrophilus ATCC 33389, a genome-scale metabolic model of Aggregatibacter aphrophilus ATCC 33389, version 2.01: 5 reactions and 5 genes.

reaction | equation | compartment | EC | gene rule | PMID
L-ascorbate 6-phosphate lactonase | L-ascorbate-6-phosphate + H2O -> 3-keto-L-gulonate-6-phosphate + H+ | cytosol | 3.1.1.- | ATCC33389_RS05230 | -
galactarate dehydratase | D-Galactarate -> 5-Dehydro-4-deoxy-D-glucarate + H2O | cytosol | 4.2.1.42 | rfbB or ATCC33389_RS01205 | -
glucarate dehydratase | D-glucarate(2-) -> 5-Dehydro-4-deoxy-D-glucarate + H2O | cytosol | 4.2.1.40 | iolE | -
D-glucarate hydro-lyase | D-glucarate(2-) -> 2-Dehydro-3-deoxy-D-glucarate + H2O | cytosol | 4.2.1.40 | iolE | -
L-Gulono-1,4-lactone lactonohydrolase | L-gulono-1,4-lactone + H2O <-> L-gulonate + H+ | cytosol | - | pth | -

Genes: ATCC33389_RS05230, rfbB, ATCC33389_RS01205, iolE, pth

Subsystem: Ascorbate and aldarate metabolism